H. lacustris strain nies (asaldivar93/haematococcus_lacustris): Glutamate metabolism
Organism: an organism or community that the file does not name
10 reactions and 17 genes.
The model file names no subsystems; reactions are grouped by the subsystem or pathway that their identifiers have in BiGG, VMH, KEGG or MetaCyc, so a group may be only a fragment of its pathway.

reaction | equation | compartment | EC | gene rule | PMID
glutaminase | L-glutamine + H2O → L-glutamate + NH4(+) | chloroplast | 1.4.1.13, 1.4.1.14, 1.4.7.1, 2.4.2.14, 2.6.1.85, 3.5.1.2, 3.5.1.38, 4.3.3.6, 6.3.4.2, 6.3.5.2, 6.3.5.4, 6.3.5.5, 6.3.5.7 | KAJ9528942.1 | -
glutathione-disulfide reductase, chloroplast | glutathione disulfide + H+ + NADH → 2 glutathione + NAD(+) | chloroplast | 1.8.1.7 | KAJ9524588.1 | -
glutamate synthase (ferrodoxin dependent) | 2-oxoglutarate + 2 a reduced ferredoxin [iron-sulfur] cluster + L-glutamine + 2 H+ → 2 an oxidized ferredoxin [iron-sulfur] cluster + 2 L-glutamate | chloroplast | 1.4.7.1 | (GFH16696.1 and GFH16697.1 and GFH16699.1 and GFH32946.1) or GFH12496.1 or GFH16698.1 | -
5-phosphoribosylamine:diphosphate phospho-alpha-D-ribosyltransferase, chloroplast | L-glutamine + H2O + 5-phospho-alpha-D-ribose 1-diphosphate → L-glutamate + 2 H+ + diphosphate + 5-phospho-beta-D-ribosylamine | chloroplast | 2.4.2.14 | KAJ9512476.1 | -
glutathione-disulfide reductase (NADP), chloroplast | glutathione disulfide + H+ + NADPH → 2 glutathione + NADP(+) | chloroplast | 1.8.1.7 | KAJ9524588.1 | -
UTP:N-acetyl-alpha-D-glucosamine-1-phosphate uridylyltransferase | N-acetyl-alpha-D-glucosamine 1-phosphate + H+ + UTP ⇌ diphosphate + UDP-N-acetyl-alpha-D-glucosamine | cytoplasm | 2.7.7.23 | KAJ9534355.1 | -
Glutamate Decarboxylase | L-glutamate + H+ → 4-aminobutanoate + CO2 | cytoplasm | 4.1.1.15 | GFH14594.1 or GFH32656.1 | -
succinate-semialdehyde:NAD+ oxidoreductase, mitochondria | succinate semialdehyde + H2O + NAD(+) → 2 H+ + NADH + succinate | mitochondrion | 1.2.1.16, 1.2.1.24 | KAJ9504778.1 | -
glutamate dehydrogenase, mitochondria | L-glutamate + H2O + NAD(+) → 2-oxoglutarate + H+ + NADH + NH4(+) | mitochondrion | 1.4.1.14, 1.4.1.2, 1.4.1.3, 1.4.1.4 | GFH25435.1 or GFH28404.1 or GFH14324.1 | -
4-aminobutyrate transaminase, reversible (mitochondrial) | 4-aminobutanoate + 2-oxoglutarate ⇌ L-glutamate + succinate semialdehyde | mitochondrion | 2.6.1.19 | GFH07642.1 | -

Genes: KAJ9528942.1, KAJ9504778.1, GFH25435.1, GFH28404.1, GFH14324.1, KAJ9524588.1, GFH16696.1, GFH16697.1, GFH16699.1, GFH32946.1, GFH12496.1, GFH16698.1, KAJ9512476.1, KAJ9534355.1, GFH14594.1, GFH32656.1, GFH07642.1